2702.471 (emmamglass/bacterialvaginosis_interactions): Pentose phosphate pathway
Organism: Gardnerella vaginalis
13 reactions and 14 genes.
The model file names no subsystems; reactions are grouped by the subsystem or pathway that their identifiers have in BiGG, VMH, KEGG or MetaCyc, so a group may be only a fragment of its pathway.
Identifiers like phau:PH4a_17015 are KEGG genes, often of other species, which seem to stand in for this genome's matching genes.

1. Ribokinase (rxn33469_c), EC 2.7.1.15
   D-Ribose + ATP <=> ADP + H+ + ribose-5-phosphate  (cytosol)
   Genes: phau:PH4a_17015

2. 5-phosphoribose pyrophosphorylase (rxn38273_c), EC 2.7.6.1
   ATP + ribose-5-phosphate <=> AMP + H+ + PRPP  (cytosol)
   Genes: gva:HMPREF0424_1015 or gvh:HMPREF9231_0378

3. 5-phosphoribose isomerase (rxn38284_c), EC 5.3.1.6
   ribose-5-phosphate <=> D-Ribulose5-phosphate  (cytosol)
   Genes: gva:HMPREF0424_0296

4. Phosphogluconate Dehydrogenase (Decarboxylating) (rxn38009_c), EC 1.1.1.351, 1.1.1.44
   NADP + 6-Phospho-D-gluconate <=> D-Ribulose5-phosphate + NADPH + CO2  (cytosol)
   Genes: gva:HMPREF0424_0180 or snu:SPNA45_01674

5. Erythrose-4-Phosphate Epimerase (rxn28146_c), EC 5.1.3.1
   D-Ribulose5-phosphate <=> D-Xylulose5-phosphate  (cytosol)
   Genes: gvh:HMPREF9231_0758

6. Transketolase (rxn34273_c), EC 2.2.1.1
   D-Xylulose5-phosphate + alpha-D-Ribose 5-phosphate <=> Glyceraldehyde3-phosphate + Sedoheptulose7-phosphate  (cytosol)
   Genes: gva:HMPREF0424_0902

7. D-Fructose 6-phosphate:D-glyceraldehyde-3-phosphate glycolaldehyde transferase (rxn27536_c), EC 2.2.1.1
   D-Xylulose5-phosphate + D-Erythrose4-phosphate <=> 6-O-phosphonato-beta-D-fructofuranose + Glyceraldehyde3-phosphate  (cytosol)
   Genes: gva:HMPREF0424_0902

8. Transaldolase (rxn33318_c), EC 2.2.1.2
   Glyceraldehyde3-phosphate + Sedoheptulose7-phosphate <=> D-fructose-6-phosphate + D-Erythrose4-phosphate  (cytosol)
   Genes: gvg:HMPREF0421_20790

9. D-Xylulose 5-Phosphate D-Glyceraldehyde-3-Phosphate-Lyase (Adding Phosphate; Acetyl-Phosphate-Forming) (rxn01187_c), EC 4.1.2.22, 4.1.2.9
   Phosphate + D-Xylulose5-phosphate => H2O + Glyceraldehyde3-phosphate + Acetylphosphate  (cytosol)
   Genes: gvg:HMPREF0421_20576

10. Deoxyribokinase (rxn01987_c), EC 2.7.1.15
   deoxyribose-5-phosphate + ADP + H+ <=> Thyminose + ATP  (cytosol)
   Genes: phau:PH4a_17015

11. Phosphoglucomutase (rxn34262_c), EC 5.4.2.2, 5.4.2.7
   Ribose 1-phosphate <=> alpha-D-Ribose 5-phosphate  (cytosol)
   Genes: scou:SCORR_v1c07590 or gva:HMPREF0424_0298

12. 6-phosphoglucose dehydrogenase (rxn38115_c), EC 1.1.1.49
   NADP + beta-D-Glucose 6-phosphate <=> NADPH + H+ + 6-phospho-D-glucono-1-5-lactone  (cytosol)
   Genes: gva:HMPREF0424_0185

13. 6-Phosphogluconolactonase (rxn19018_c), EC 3.1.1.31
   6-phospho-D-glucono-1-5-lactone + H2O <=> 6-Phospho-D-gluconate + H+  (cytosol)
   Genes: gva:HMPREF0424_0183